AGORA2 Enterococcus faecalis UAA907: Glyoxylate and dicarboxylate metabolism
Organism: Enterococcus faecalis UAA907
3 reactions and 2 genes.

reaction | equation | compartment | EC | gene rule | PMID
Phosphoglycolate Phosphatase | 2-phosphonatoglycolate(3-) + H2O => glycolate + phosphate | cytosol | 3.1.3.18 | SCS_RS15790 | -
tartronate semialdehyde reductase irreversible | 2-Hydroxy-3-oxopropanoate + H+ + NADH => D-glycerate + NAD+ | cytosol | - | SCS_RS15630 | -
tartronate semialdehyde reductase, NADP | 2-Hydroxy-3-oxopropanoate + H+ + NADPH <=> D-glycerate + NADP+ | cytosol | 1.1.1.60 | SCS_RS15630 | -

Genes: SCS_RS15790, SCS_RS15630